Cell wall biosynthesis in Helicobacter pylori R038b
Subsystem of AGORA2 Helicobacter pylori R038b, a genome-scale metabolic model of Helicobacter pylori R038b, version 2.01. It holds 35 reactions and 26 genes.
Reactions are grouped by the subsystem they have in other AGORA2 strains.

1. R07384
   CMP + 2 H+ + Plasmenylethanolamine <-> 1-Alkenyl-2-acylglycerol + CDP-ethanolamine(1-)  (cytoplasm)
   Genes: WP_000967179.1 or OUM_RS05725

2. Ethanolamine ammonia-lyase, EC 4.3.1.7
   Ethanolamine -> Acetaldehyde + Ammonium  (cytoplasm)
   Genes: OUM_RS05220 or WP_000893901.1

3. glucosamine-1-phosphate N-acetyltransferase, EC 2.3.1.157
   Acetyl-CoA + D-Glucosamine 1-phosphate -> N-Acetyl-D-glucosamine 1-phosphate + CoA + H+  (cytoplasm)
   Genes: 1145115.3.812_5_4.peg

4. glutamine synthetase (uaaAgld), EC 6.3.1.2
   ATP + Ammonium + Undecaprenyl-diphospho-N-acetylmuramoyl-(N-acetylglucosamine)-L-alanyl-D-glutamyl-L-lysyl-D-alanyl-D-alanine -> ADP + H+ + phosphate + Undecaprenyl-diphospho-N-acetylmuramoyl-(N-acetylglucosamine)-L-alanyl-D-glutaminyl-L-lysyl-D-alanyl-D-alanine  (cytoplasm)
   Genes: OUM_RS05805

5. Hexadecanoyl(palmitoyl)-glycerol-3-phosphate O-acyltransferase
   Glycerol 3-phosphate + fa6coa,Iso-C16:0 CoA Isohexadecanoyl-CoA <-> 1-hexadecanoyl-sn-glycerol 3-phosphate + CoA  (cytoplasm)
   Genes: WP_001875945.1 or (OUM_RS03870 and OUM_RS10115)

6. phosphoglucosamine mutase, EC 5.4.2.10
   D-Glucosamine 1-phosphate <-> D-Glucosamine 6-phosphate  (cytoplasm)
   Genes: 1145115.3.1353_3.peg or 1145115.3.145_3.peg

7. Stearoyl-glycerol-3-phosphate O-acyltransferase
   Glycerol 3-phosphate + Stearoyl-CoA (n-C18:0CoA) -> 1-octadecanoyl-sn-glycerol 3-phosphate + CoA  (cytoplasm)
   Genes: WP_001875945.1 or (OUM_RS10115 and OUM_RS03870)

8. Tetradecanoyl-CoA(myristoyl)-glycerol-3-phosphate O-acyltransferase
   Glycerol 3-phosphate + Tetradecanoyl-CoA (n-C14:0CoA) <-> 1-tetradecanoyl-sn-glycerol 3-phosphate + CoA  (cytoplasm)
   Genes: WP_001875945.1 or (OUM_RS03870 and OUM_RS10115)

9. DTDP-4-Dehydrorhamnose 3, 5-Epimerase, EC 5.1.3.13
   dTDP-4-dehydro-6-deoxy-alpha-D-glucose(2-) -> dTDP-4-dehydro-6-deoxy-L-mannose(2-)  (cytoplasm)

10. myristoyl-lipoteichoic acid synthesis (n=24), linked, N-acetylglucosamine substituted, EC 2.7.8.-
   Myristoyllipoteichoic acid (n=24), linked, unsubstituted + 24 UDP-N-acetyl-alpha-D-glucosamine(2-) <-> 24 H+ + Myristoyllipoteichoic acid (n=24), linked, N-acetyl-D-glucosamine + 24 UDP  (cytoplasm)
   Genes: OUM_RS02855

11. palmitoyl-lipoteichoic acid synthesis (n=24), linked, N-acetylglucosamine substituted, EC 2.7.8.-
   Palmitoyllipoteichoic acid (n=24), linked, unsubstituted + 24 UDP-N-acetyl-alpha-D-glucosamine(2-) <-> 24 H+ + Palmitoyllipoteichoic acid (n=24), linked, N-acetyl-D-glucosamine + 24 UDP  (cytoplasm)
   Genes: OUM_RS02855

12. stearoyl-lipoteichoic acid synthesis (n=24), linked, N-acetylglucosamine substituted, EC 2.7.8.-
   Stearoyllipoteichoic acid (n=24), linked, unsubstituted + 24 UDP-N-acetyl-alpha-D-glucosamine(2-) <-> 24 H+ + Stearoyllipoteichoic acid (n=24), linked, N-acetyl-D-glucosamine + 24 UDP  (cytoplasm)
   Genes: OUM_RS02855

13. anteisopentadecanoyl-lipoteichoic acid synthesis (n=24), linked, N-acetylglucosamine substituted, EC 2.7.8.-
   Anteisopentadecanoyllipoteichoic acid (n=24), linked, unsubstituted + 24 UDP-N-acetyl-alpha-D-glucosamine(2-) <-> Anteisopentadecanoyllipoteichoic acid (n=24), linked, N-acetyl-D-glucosamine + 24 H+ + 24 UDP  (cytoplasm)
   Genes: OUM_RS02855

14. anteisoheptadecanoyl-lipoteichoic acid synthesis (n=24), linked, N-acetylglucosamine substituted, EC 2.7.8.-
   Anteisoheptadecanoyllipoteichoic acid (n=24), linked, unsubstituted + 24 UDP-N-acetyl-alpha-D-glucosamine(2-) <-> Anteisoheptadecanoyllipoteichoic acid (n=24), linked, N-acetyl-D-glucosamine + 24 H+ + 24 UDP  (cytoplasm)
   Genes: OUM_RS02855

15. isotetradecanoyl-lipoteichoic acid synthesis (n=24), linked, N-acetylglucosamine substituted, EC 2.7.8.-
   Isotetradecanoyllipoteichoic acid (n=24), linked, unsubstituted + 24 UDP-N-acetyl-alpha-D-glucosamine(2-) <-> 24 H+ + Isotetradecanoyllipoteichoic acid (n=24), linked, N-acetyl-D-glucosamine + 24 UDP  (cytoplasm)
   Genes: OUM_RS02855

16. isopentadecanoyl-lipoteichoic acid synthesis (n=24), linked, N-acetylglucosamine substituted, EC 2.7.8.-
   Isopentadecanoyllipoteichoic acid (n=24), linked, unsubstituted + 24 UDP-N-acetyl-alpha-D-glucosamine(2-) <-> 24 H+ + Isopentadecanoyllipoteichoic acid (n=24), linked, N-acetyl-D-glucosamine + 24 UDP  (cytoplasm)
   Genes: OUM_RS02855

17. isohexadecanoyl-lipoteichoic acid synthesis (n=24), linked, N-acetylglucosamine substituted, EC 2.7.8.-
   Isohexadecanoyllipoteichoic acid (n=24), linked, unsubstituted + 24 UDP-N-acetyl-alpha-D-glucosamine(2-) <-> 24 H+ + Isohexadecanoyllipoteichoic acid (n=24), linked, N-acetyl-D-glucosamine + 24 UDP  (cytoplasm)
   Genes: OUM_RS02855

18. isoheptadecanoyl-lipoteichoic acid synthesis (n=24), linked, N-acetylglucosamine substituted, EC 2.7.8.-
   Isoheptadecanoyllipoteichoic acid (n=24), linked, unsubstituted + 24 UDP-N-acetyl-alpha-D-glucosamine(2-) <-> 24 H+ + Isoheptadecanoyllipoteichoic acid (n=24), linked, N-acetyl-D-glucosamine + 24 UDP  (cytoplasm)
   Genes: OUM_RS02855

19. UDP-N-acetylenolpyruvoylglucosamine reductase, EC 1.1.1.158
   H+ + NADPH + UDP-N-acetyl-3-O-(1-carboxyvinyl)-D-glucosamine -> NADP+ + UDP-N-acetylmuramate  (cytoplasm)
   Genes: WP_000894447.1 or OUM_RS09635

20. UDP-N-acetylmuramoyl-L-alanine synthetase, EC 6.3.2.8
   L-alanine + ATP + UDP-N-acetylmuramate -> ADP + H+ + phosphate + UDP-N-acetylmuramoyl-L-alanine  (cytoplasm)
   Genes: OUM_RS06220 or WP_000897466.1

21. UDP-N-acetylmuramoyl-L-alanyl-D-glutamate synthetase, EC 6.3.2.9
   ATP + D-Glutamate + UDP-N-acetylmuramoyl-L-alanine -> ADP + H+ + phosphate + UDP-N-acetylmuramoyl-L-alanyl-D-glutamate  (cytoplasm)
   Genes: OUM_RS05730 or WP_000703468.1

22. UDP-N-acetylmuramoyl-L-alanyl-D-glutamate:L-lysine ligase
   ATP + L-lysine + UDP-N-acetylmuramoyl-L-alanyl-D-glutamate <-> ADP + H+ + phosphate + UDP-N-acetylmuramoyl-L-alanyl-alpha-D-glutamyl-L-lysine  (cytoplasm)
   Genes: OUM_RS06875 or WP_000816541.1

23. UDP-N-acetylmuramoyl-L-alanyl-D-glutamyl-meso-2,6-diaminopimelate synthetase, EC 6.3.2.13
   meso-2,6-Diaminoheptanedioate + ATP + UDP-N-acetylmuramoyl-L-alanyl-D-glutamate -> ADP + H+ + phosphate + UDP-N-acetylmuramoyl-L-alanyl-D-gamma-glutamyl-meso-2,6-diaminopimelate  (cytoplasm)
   Genes: OUM_RS10040

24. UDP-N-acetylmuramoyl-L-alanyl-D-glutamyl-meso-2,6-diaminopimeloyl-D-alanyl-D-alanine synthetase, EC 6.3.2.15
   D-Alanyl-D-alanine + ATP + UDP-N-acetylmuramoyl-L-alanyl-D-gamma-glutamyl-meso-2,6-diaminopimelate -> ADP + H+ + phosphate + UDP-N-acetylmuramoyl-L-alanyl-D-glutamyl-meso-2,6-diaminopimeloyl-D-alanyl-D-alanine  (cytoplasm)

25. phospho-N-acetylmuramoyl-pentapeptide-transferase (meso-2,6-diaminopimelate), EC 2.7.8.13
   Undecaprenyl phosphate + UDP-N-acetylmuramoyl-L-alanyl-D-glutamyl-meso-2,6-diaminopimeloyl-D-alanyl-D-alanine -> Undecaprenyl-diphospho-N-acetylmuramoyl-L-alanyl-D-glutamyl-meso-2,6-diaminopimeloyl-D-alanyl-D-alanine + UMP  (cytoplasm)
   Genes: WP_000967179.1 or OUM_RS05725

26. UDP-N-acetylglucosamine-N-acetylmuramyl-(pentapeptide)pyrophosphoryl-undecaprenol N-acetylglucosamine transferase, EC 2.4.1.227
   UDP-N-acetyl-alpha-D-glucosamine(2-) + Undecaprenyl-diphospho-N-acetylmuramoyl-L-alanyl-D-glutamyl-meso-2,6-diaminopimeloyl-D-alanyl-D-alanine -> H+ + Undecaprenyl-diphospho-N-acetylmuramoyl-(N-acetylglucosamine)-L-ala-D-glu-meso-2,6-diaminopimeloyl-D-ala-D-ala + UDP  (cytoplasm)
   Genes: OUM_RS08405 or WP_000666574.1

27. glutamine synthetase (uaagmda), EC 6.3.1.2
   ATP + Ammonium + Undecaprenyl-diphospho-N-acetylmuramoyl-(N-acetylglucosamine)-L-ala-D-glu-meso-2,6-diaminopimeloyl-D-ala-D-ala -> ADP + H+ + phosphate + Undecaprenyl-diphospho-N-acetylmuramoyl-(N-acetylglucosamine)-L-alanyl-D-glutaminyl-meso-2,6-diaminopimeloyl-D-alanyl-D-alanine  (cytoplasm)
   Genes: OUM_RS05805

28. Peptidoglycan subunit synthesis
   Peptidoglycan polymer (n-1 subunits) + H+ + Undecaprenyl-diphospho-N-acetylmuramoyl-(N-acetylglucosamine)-L-ala-D-glu-meso-2,6-diaminopimeloyl-D-ala-D-ala -> Peptidoglycan polymer (n subunits) + CO2 + Undecaprenyl diphosphate  (cytoplasm)
   Genes: OUM_RS06090

29. undecaprenyl-diphosphatase, EC 3.6.1.27
   H2O + Undecaprenyl diphosphate -> H+ + phosphate + Undecaprenyl phosphate  (cytoplasm)

30. UDP-N-acetylglucosamine:undecaprenylphosphate N-acetylglucosamine -1-phosphate transferase, EC 2.7.8.33
   UDP-N-acetyl-alpha-D-glucosamine(2-) + Undecaprenyl phosphate -> UMP + Undecaprenyl diphospho N-acetyl-glucosamine  (cytoplasm)
   Genes: OUM_RS02855

31. phospho-N-acetylmuramoyl-pentapeptide-transferase (gamma-glutamate), EC 2.7.8.13
   UDP-N-acetylmuramoyl-L-alanyl-gamma-D-glutamyl-L-lysyl-D-alanyl-D-alanine + Undecaprenyl phosphate -> Undecaprenyl-diphospho-N-acetylmuramoyl-L-alanyl-gamma-D-glutamyl-L-lysyl-D-alanyl-D-alanine + UMP  (cytoplasm)
   Genes: WP_000967179.1 or OUM_RS05725

32. UDP-N-acetylglucosamine-N-acetylmuramyl-(pentapeptide)pyrophosphoryl-undecaprenol N-acetylglucosamine transferase, EC 2.4.1.227
   Undecaprenyl-diphospho-N-acetylmuramoyl-L-alanyl-gamma-D-glutamyl-L-lysyl-D-alanyl-D-alanine + UDP-N-acetyl-alpha-D-glucosamine(2-) -> H+ + Undecaprenyl-diphospho-N-acetylmuramoyl-(N-acetylglucosamine)-L-alanyl-gamma-D-glutamyl-L-lysyl-D-alanyl-D-alanine + UDP  (cytoplasm)
   Genes: WP_000666574.1 or OUM_RS08405

33. glutamine synthetase (uaaGgla), EC 6.3.1.2
   ATP + Ammonium + Undecaprenyl-diphospho-N-acetylmuramoyl-(N-acetylglucosamine)-L-alanyl-gamma-D-glutamyl-L-lysyl-D-alanyl-D-alanine -> ADP + H+ + phosphate + Undecaprenyl-diphospho-N-acetylmuramoyl-(N-acetylglucosamine)-L-alanyl-D-isoglutaminyl-L-lysyl-D-alanyl-D-alanine  (cytoplasm)
   Genes: OUM_RS05805

34. Undecaprenyl diphosphate synthase, EC 2.5.1.31
   Farnesyl diphosphate + 8 Isopentenyl diphosphate -> 8 Diphosphate + Undecaprenyl diphosphate  (cytoplasm)
   Genes: OUM_RS08765

35. URFGTT, EC 2.1.1.-
   2-Octaprenyl-6-methoxy-1,4-benzoquinone + S-Adenosyl-L-methionine -> 2-Octaprenyl-3-methyl-6-methoxy-1,4-benzoquinone + S-Adenosyl-L-homocysteine + H+  (cytoplasm)
   Genes: 1145115.3.1553_13.peg